One subsystem of AGORA2 Campylobacter jejuni subsp jejuni 86605, a genome-scale metabolic model of Campylobacter jejuni subsp jejuni 86605, version 2.01: 4 reactions and 2 genes.

- Coniferaldehyde + H2O + NADP+ <-> Ferulate + 2 H+ + NADPH in the cytosol. Coniferyl aldehyde:NADP oxidoreductase, encoded by WP_002868063.1 or CJE13_RS03220.
- Coniferaldehyde + H2O + NAD+ <-> Ferulate + 2 H+ + NADH in the cytosol. Coniferyl aldehyde:NAD oxidoreductase, encoded by CJE13_RS03220 or WP_002868063.1.
- H2O + NADP+ + Sinapaldehyde <-> 2 H+ + NADPH + Sinapate in the cytosol. sinapoyl aldehyde:NADP oxidoreductase, encoded by CJE13_RS03220 or WP_002868063.1.
- H2O + NAD+ + Sinapaldehyde <-> 2 H+ + NADH + Sinapate in the cytosol. sinapoyl aldehyde:NAD oxidoreductase, encoded by WP_002868063.1 or CJE13_RS03220.

Subsystem: Phenylpropanoid biosynthesis